One subsystem of iCZ843_H_2 (abzuniga22/gem3), a genome-scale metabolic model of an organism or community that the file does not name: 11 reactions and 8 genes.
The model file names no subsystems; reactions are grouped by the subsystem or pathway that their identifiers have in BiGG, VMH, KEGG or MetaCyc, so a group may be only a fragment of its pathway.

1. glutamate-5-semialdehyde dehydrogenase, glyoxysome, EC 1.2.1.41
   L-Glutamate 5-phosphate + H+ + NADPH => L-Glutamate 5-semialdehyde + NADP+ + Phosphate  (glyoxysome)
   Genes: maker_Scaffold_239-augustus-gene-0.28

2. pyrroline-5-carboxylate reductase, EC 1.5.1.2
   1-Pyrroline-5-carboxylate + 2 H+ + NADPH => NADP+ + L-Proline  (cytoplasm)
   Genes: (maker_Scaffold_1550-augustus-gene-0.38) or (maker_Scaffold_520-augustus-gene-0.189)

3. pyrroline-5-carboxylate reductase, mitochondria, EC 1.5.1.2
   1-Pyrroline-5-carboxylate + 2 H+ + NADPH => NADP+ + L-Proline  (mitochondrion)
   Genes: (maker_Scaffold_1550-augustus-gene-0.38) or (maker_Scaffold_520-augustus-gene-0.189)

4. glutamate 5-kinase, EC 2.7.2.11
   ATP + L-Glutamate => ADP + L-Glutamate 5-phosphate  (cytoplasm)
   Genes: genemark_Scaffold_134-abinit-gene-0.47

5. methylthioadenosine nucleosidase - adenosylhomocysteine nucleosidase, EC 3.2.2.16, 3.2.2.9
   5-Methylthioadenosine + H2O => 5-Methylthio-D-ribose + Adenine  (cytoplasm)
   Genes: maker_Scaffold_64-augustus-gene-0.273

6. arginine deiminase, EC 3.5.3.6
   L-Arginine + H+ + H2O => L-Citrulline + Ammonium  (cytoplasm)

7. argininosuccinate synthase, EC 6.3.4.5
   L-Aspartate + ATP + L-Citrulline => AMP + N(omega)-(L-Arginino)succinate + 2 H+ + Diphosphate  (cytoplasm)
   Genes: maker_Scaffold_969-augustus-gene-0.37

8. argininosuccinate lyase, EC 4.3.2.1
   N(omega)-(L-Arginino)succinate => L-Arginine + Fumarate  (cytoplasm)
   Genes: maker_Scaffold_690-augustus-gene-0.44

9. nitric-oxide synthase, EC 1.14.13.39
   2 L-Arginine + 3 H+ + 3 NADPH + 4 O2 => 2 L-Citrulline + 4 H2O + 3 NADP+ + 2 Nitric oxide  (cytoplasm)
   Genes: maker_Scaffold_2097-snap-gene-0.17

10. L-Arginine,NADPH:oxygen oxidoreductase (N-(omega)-hydroxyarginine-forming), EC 1.14.13.39
   L-Arginine + H+ + NADPH + O2 => H2O + NADP+ + N-(omega)-Hydroxyarginine  (cytoplasm)
   Genes: maker_Scaffold_2097-snap-gene-0.17

11. N-(omega)-Hydroxyarginine,NADPH:oxygen oxidoreductase (nitric-oxide-forming), EC 1.14.13.39
   H+ + NADPH + 2 N-(omega)-Hydroxyarginine + 2 O2 => 2 L-Citrulline + 2 H2O + NADP+ + 2 Nitric oxide  (cytoplasm)
   Genes: maker_Scaffold_2097-snap-gene-0.17

Subsystem: Arginine and proline metabolism